Sulfur metabolism in Faecalitalea cylindroides T2-87
Subsystem of 717960.3 (emmamglass/PATHGENN), a genome-scale metabolic model of Faecalitalea cylindroides T2-87. It holds 3 reactions and 4 genes.
The model file names no subsystems; reactions are grouped by the subsystem or pathway that their identifiers have in BiGG, VMH, KEGG or MetaCyc, so a group may be only a fragment of its pathway.
Gene identifiers with a prefix, such as euc:EC1_05200, appear to be sequence matches in KEGG and can belong to other species.

reaction | equation | compartment | EC | gene rule | PMID
rxn32796_c: Sulfite Reductase (Ferredoxin) | 6 H+ + Sulfite + 6 Reducedferredoxin ⇌ 3 H2O + H2S + 6 Oxidizedferredoxin | cytosol | 1.8.7.1 | euc:EC1_05200 | -
rxn33222_c: 3'-Phospho-5'-Adenylyl Sulfate 3'-Phosphohydrolase | H2O + 3-phosphoadenylylsulfate → Phosphate + APS | cytosol | 3.1.3.7 | bhu:bhn_I0876 or sip:N597_03650 or euc:EC1_14550 | -
rxn01350_c: Methanethiol:oxygen oxidoreductase | H2O + O2 + MTTL → H2O2 + Formaldehyde + H+ + H2S | cytosol | 1.8.3.4 | - | -